Pathway: Degradation of aromatic compounds - Moraxella sp. DOX410
KEGG pathway mow01220
Organism: Moraxella sp. DOX410 (Prokaryotes > Bacteria > other Gammaproteobacteria > Moraxella)
Projected from a reference pathway through KEGG orthologs, so not all of it need apply to this organism.
Only part of this genome's gene assignments is listed here.
Class: Pathway map

Reactions:
- 1-Hydroxymethylnaphthalene => 1-Naphthaldehyde. 1-Hydroxymethylnaphthalene + NAD+ <=> 1-Naphthaldehyde + NADH + H+ (R06917, EC 1.1.1.1). Catalysed by S-(hydroxymethyl)glutathione dehydrogenase / alcohol dehydrogenase: RNZ41_00875.
- (2-Naphthyl)methanol => 2-Naphthaldehyde. (2-Naphthyl)methanol + NAD+ <=> 2-Naphthaldehyde + NADH + H+ (R06927, EC 1.1.1.1). Catalysed by S-(hydroxymethyl)glutathione dehydrogenase / alcohol dehydrogenase: RNZ41_00875.
